One subsystem of AGORA2 Bifidobacterium longum E18, a genome-scale metabolic model of Bifidobacterium longum E18, version 2.01: 5 reactions and 9 genes.

1. Acetoacetyl Coenzyme A:Acetate Coa-Transferase, EC 6.2.1.16
   Acetoacetate + ATP + Coenzyme A => Acetoacetyl-CoA + AMP + Diphosphate  (cytosol)
   Genes: 1322347.3.peg.1574 or 1322347.3.peg.1184 or 1322347.3.peg.830 or 1322347.3.peg.359

2. 2-Methylisocitrate Dehydratase, EC 4.2.1.99
   (Z)-but-2-ene-1,2,3-tricarboxylate + Water <=> (2S,3R)-3-hydroxybutane-1,2,3-tricarboxylate  (cytosol)
   Genes: 1322347.3.peg.1250

3. 2-Oxobutanoate formate lyase, EC 2.3.1.54
   2-Oxobutanoate + Coenzyme A => Formate + Propanoyl-CoA  (cytosol)
   Genes: 1322347.3.peg.718

4. Phosphate acetyltransferase, EC 2.3.1.8
   hydrogenphosphate + Propanoyl-CoA => Coenzyme A + Propanoyl phosphate  (cytosol)
   Genes: 1322347.3.peg.688 or 1322347.3.peg.687

5. Propionate kinase, EC 2.7.2.1
   ADP + Propanoyl phosphate <=> ATP + Propionate  (cytosol)
   Genes: 1322347.3.peg.686

Subsystem: Propanoate metabolism